# Microbial metabolism in diverse environments - Streptococcus pneumoniae JJA (serotype 14)
KEGG pathway sjj01120
Organism: Streptococcus pneumoniae JJA (serotype 14) (Prokaryotes > Bacteria > Bacilli > Streptococcus)
Derived from the reference map by orthology, which does not show that the pathway is active here.
Class: Pathway map

[Pentose phosphate pathway, oxidative phase, glucose-6P => ribulose-5P (module M00006, complete in this genome)]
(1) beta-D-Glucose 6-phosphate <=> D-Glucono-1,5-lactone 6-phosphate. beta-D-Glucose 6-phosphate + NADP+ <=> D-Glucono-1,5-lactone 6-phosphate + NADPH + H+ (R02736, EC 1.1.1.363, 1.1.1.49). Catalysed by glucose-6-phosphate 1-dehydrogenase: zwf (SPJ_1156). Alternatively: beta-D-Glucose 6-phosphate + NAD+ <=> D-Glucono-1,5-lactone 6-phosphate + NADH + H+ (R10907, EC 1.1.1.363). Catalysed by glucose-6-phosphate 1-dehydrogenase: zwf.
(2) D-Glucono-1,5-lactone 6-phosphate <=> 6-Phospho-D-gluconate. D-Glucono-1,5-lactone 6-phosphate + H2O <=> 6-Phospho-D-gluconate (R02035, EC 3.1.1.31). Catalysed by 6-phosphogluconolactonase: SPJ_1406.
(3) 6-Phospho-D-gluconate <=> D-Ribulose 5-phosphate. 6-Phospho-D-gluconate + NADP+ <=> D-Ribulose 5-phosphate + CO2 + NADPH + H+ (R01528, EC 1.1.1.44). Catalysed by 6-phosphogluconate dehydrogenase: gnd (SPJ_0361). Alternatively: 6-Phospho-D-gluconate + NAD+ <=> D-Ribulose 5-phosphate + CO2 + NADH + H+ (R10221, EC 1.1.1.343). Catalysed by 6-phosphogluconate dehydrogenase: gnd.

[Ascorbate degradation, ascorbate => D-xylulose-5P (module M00550, complete in this genome)]
(1) Ascorbate <=> L-Ascorbate 6-phosphate. Protein N(pi)-phospho-L-histidine + Ascorbate <=> Protein histidine + L-Ascorbate 6-phosphate (R07671, EC 2.7.1.194). Catalysed by ascorbate PTS system EIIA or EIIAB component: SPJ_2042; ascorbate PTS system EIIB component: SPJ_2043, SPJ_2155; ascorbate PTS system EIIC component: SPJ_2044, SPJ_2154.
(2) L-Ascorbate 6-phosphate <=> 3-Dehydro-L-gulonate 6-phosphate. L-Ascorbate 6-phosphate + H2O <=> 3-Dehydro-L-gulonate 6-phosphate (R07677, EC 3.1.1.-). Catalysed by L-ascorbate 6-phosphate lactonase: SPJ_2037.
(3) 3-Dehydro-L-gulonate 6-phosphate <=> L-Xylulose 5-phosphate. 3-Dehydro-L-gulonate 6-phosphate + H+ <=> L-Xylulose 5-phosphate + CO2 (R07125, EC 4.1.1.85). Catalysed by 3-dehydro-L-gulonate-6-phosphate decarboxylase: SPJ_2041.
(4) L-Xylulose 5-phosphate <=> L-Ribulose 5-phosphate. L-Ribulose 5-phosphate <=> L-Xylulose 5-phosphate (R03244, EC 5.1.3.22). Catalysed by L-ribulose-5-phosphate 3-epimerase: SPJ_2040.
(5) L-Ribulose 5-phosphate <=> D-Xylulose 5-phosphate (R05850, EC 5.1.3.4). Catalysed by L-ribulose-5-phosphate 4-epimerase: SPJ_2039.

[Phosphate acetyltransferase-acetate kinase pathway, acetyl-CoA => acetate (module M00579, complete in this genome)]
(1) Acetyl-CoA <=> Acetyl phosphate. Acetyl-CoA + Orthophosphate <=> CoA + Acetyl phosphate (R00230, EC 2.3.1.8). Catalysed by phosphate acetyltransferase: pta (SPJ_1037).
(2) Acetyl phosphate <=> Acetate. ATP + Acetate <=> ADP + Acetyl phosphate (R00315, EC 2.7.2.1). Catalysed by acetate kinase: ackA (SPJ_2050).

[Pentose phosphate pathway (Pentose phosphate cycle) (module M00004, partly present)]
(1) beta-D-Glucose 6-phosphate <=> D-Glucono-1,5-lactone 6-phosphate. Reaction R02736 (zwf), as in step 1 of module M00006. Alternatively: Reaction R10907 (zwf), as in step 1 of module M00006.
(2) D-Glucono-1,5-lactone 6-phosphate <=> 6-Phospho-D-gluconate. Reaction R02035 (SPJ_1406), as in step 2 of module M00006.
(3) 6-Phospho-D-gluconate <=> D-Ribulose 5-phosphate. Reaction R01528 (gnd), as in step 3 of module M00006. Alternatively: Reaction R10221 (gnd), as in step 3 of module M00006.
(4) D-Ribulose 5-phosphate <=> D-Xylulose 5-phosphate (R01529, EC 5.1.3.1). Catalysed by ribulose-phosphate 3-epimerase: rpe (SPJ_1975).
(5) From the product of step 3: D-Ribulose 5-phosphate <=> D-Ribose 5-phosphate. D-Ribose 5-phosphate <=> D-Ribulose 5-phosphate (R01056, EC 5.3.1.6). Catalysed by ribose 5-phosphate isomerase A: rpiA (SPJ_0766).
(6) D-Ribose 5-phosphate + D-Xylulose 5-phosphate <=> Sedoheptulose 7-phosphate + D-Glyceraldehyde 3-phosphate. Sedoheptulose 7-phosphate + D-Glyceraldehyde 3-phosphate <=> D-Ribose 5-phosphate + D-Xylulose 5-phosphate (R01641, EC 2.2.1.1). Catalysed by transketolase: tkt (SPJ_2036), SPJ_2152, SPJ_2153.
(7) Sedoheptulose 7-phosphate + D-Glyceraldehyde 3-phosphate <=> D-Erythrose 4-phosphate + D-Fructose 6-phosphate. Reaction R08575. No gene is listed for this step.
(8) D-Erythrose 4-phosphate + D-Xylulose 5-phosphate <=> D-Fructose 6-phosphate + D-Glyceraldehyde 3-phosphate. D-Fructose 6-phosphate + D-Glyceraldehyde 3-phosphate <=> D-Erythrose 4-phosphate + D-Xylulose 5-phosphate (R01067, EC 2.2.1.1). Catalysed by transketolase: tkt, SPJ_2152, SPJ_2153.
(9) D-Fructose 6-phosphate <=> alpha-D-Glucose 6-phosphate. alpha-D-Glucose 6-phosphate <=> D-Fructose 6-phosphate (R13199, EC 5.3.1.9). Catalysed by glucose-6-phosphate isomerase: pgi (SPJ_2092).
(10) alpha-D-Glucose 6-phosphate <=> beta-D-Glucose 6-phosphate (R02739, EC 5.3.1.9). Catalysed by glucose-6-phosphate isomerase: pgi.

[Reductive pentose phosphate cycle (Calvin cycle) (module M00165, partly present)]
(1) CO2 + D-Ribulose 1,5-bisphosphate <=> 3-Phospho-D-glycerate. Reaction R00024. No gene is listed for this step.
(2) 3-Phospho-D-glycerate <=> 3-Phospho-D-glyceroyl phosphate. ATP + 3-Phospho-D-glycerate <=> ADP + 3-Phospho-D-glyceroyl phosphate (R01512, EC 2.7.2.3). Catalysed by phosphoglycerate kinase: pgk (SPJ_0468).
(3) 3-Phospho-D-glyceroyl phosphate <=> D-Glyceraldehyde 3-phosphate. D-Glyceraldehyde 3-phosphate + Orthophosphate + NAD+ <=> 3-Phospho-D-glyceroyl phosphate + NADH + H+ (R01061, EC 1.2.1.12). Catalysed by glyceraldehyde 3-phosphate dehydrogenase (phosphorylating): gap (SPJ_2020).
(4) D-Glyceraldehyde 3-phosphate <=> Glycerone phosphate (R01015, EC 5.3.1.1). Catalysed by triosephosphate isomerase (TIM): tpiA (SPJ_1480).
(5) D-Glyceraldehyde 3-phosphate + Glycerone phosphate <=> D-Fructose 1,6-bisphosphate. D-Fructose 1,6-bisphosphate <=> Glycerone phosphate + D-Glyceraldehyde 3-phosphate (R01068, EC 4.1.2.13). Catalysed by fructose-bisphosphate aldolase, class II: fba (SPJ_0557).
(6) D-Fructose 1,6-bisphosphate <=> D-Fructose 6-phosphate. Reaction R00762. No gene is listed for this step.
(7) D-Fructose 6-phosphate + D-Glyceraldehyde 3-phosphate <=> D-Erythrose 4-phosphate + D-Xylulose 5-phosphate. Reaction R01067 (tkt, SPJ_2152, SPJ_2153), as in step 8 of module M00004.
(8) D-Erythrose 4-phosphate + Glycerone phosphate <=> Sedoheptulose 1,7-bisphosphate. Sedoheptulose 1,7-bisphosphate <=> Glycerone phosphate + D-Erythrose 4-phosphate (R01829, EC 4.1.2.13). Catalysed by fructose-bisphosphate aldolase, class II: fba.
(9) From the product of step 7: D-Erythrose 4-phosphate + D-Fructose 6-phosphate <=> Sedoheptulose 7-phosphate + D-Glyceraldehyde 3-phosphate. Reaction R08575. No gene is listed for this step.
(10) From the product of step 8: Sedoheptulose 1,7-bisphosphate <=> Sedoheptulose 7-phosphate. Reaction R01845. No gene is listed for this step.
(11) Sedoheptulose 7-phosphate + D-Glyceraldehyde 3-phosphate <=> D-Ribose 5-phosphate + D-Xylulose 5-phosphate. Reaction R01641 (tkt, SPJ_2152, SPJ_2153), as in step 6 of module M00004.
(12) D-Ribose 5-phosphate <=> D-Ribulose 5-phosphate. Reaction R01056 (rpiA), as in step 5 of module M00004.
(13) From the product of step 11: D-Xylulose 5-phosphate <=> D-Ribulose 5-phosphate. Reaction R01529 (rpe), as in step 4 of module M00004.
(14) D-Ribulose 5-phosphate <=> D-Ribulose 1,5-bisphosphate. Reaction R01523. No gene is listed for this step.

[Semi-phosphorylative Entner-Doudoroff pathway, gluconate => glycerate-3P (module M00308, partly present)]
(1) D-Gluconic acid <=> 2-Dehydro-3-deoxy-D-gluconate. Reaction R01538. No gene is listed for this step.
(2) 2-Dehydro-3-deoxy-D-gluconate <=> 2-Dehydro-3-deoxy-6-phospho-D-gluconate. ATP + 2-Dehydro-3-deoxy-D-gluconate <=> ADP + 2-Dehydro-3-deoxy-6-phospho-D-gluconate (R01541, EC 2.7.1.45). Catalysed by 2-dehydro-3-deoxygluconokinase: SPJ_0313.
(3) 2-Dehydro-3-deoxy-6-phospho-D-gluconate <=> D-Glyceraldehyde 3-phosphate + Pyruvate (R05605, EC 4.1.2.14). Catalysed by 2-dehydro-3-deoxyphosphogluconate aldolase / (4S)-4-hydroxy-2-oxoglutarate aldolase: SPJ_0312.
(4) D-Glyceraldehyde 3-phosphate <=> 3-Phospho-D-glyceroyl phosphate. Reaction R01061 (gap), as in step 3 of module M00165.
(5) 3-Phospho-D-glyceroyl phosphate <=> 3-Phospho-D-glycerate. Reaction R01512 (pgk), as in step 2 of module M00165.

[Further reactions]
  Acetyl-CoA <=> Malonyl-CoA. ATP + Acetyl-CoA + HCO3- <=> ADP + Orthophosphate + Malonyl-CoA (R00742, EC 6.4.1.2). Catalysed by acetyl-CoA carboxylase, biotin carboxylase subunit: accC (SPJ_0411); acetyl-CoA carboxylase carboxyl transferase subunit alpha: accA (SPJ_0413); acetyl-CoA carboxylase carboxyl transferase subunit beta: accD (SPJ_0412); acetyl-CoA carboxylase biotin carboxyl carrier protein: accB (SPJ_0409).
  Catechol <=> 2-Hydroxymuconate semialdehyde. Catechol + Oxygen <=> 2-Hydroxymuconate semialdehyde (R00816, EC 1.13.11.2). Catalysed by catechol 2,3-dioxygenase: SPJ_0097.
  2-Hydroxymuconate <=> gamma-Oxalocrotonate (R03966, EC 5.3.2.6). Catalysed by 4-oxalocrotonate tautomerase: SPJ_0957.
  Acetaldehyde <=> Acetyl-CoA. Acetaldehyde + CoA + NAD+ <=> Acetyl-CoA + NADH + H+ (R00228, EC 1.2.1.10). Catalysed by acetaldehyde dehydrogenase / alcohol dehydrogenase: SPJ_2031.
  4-Methylcatechol <=> 2-Hydroxy-5-methyl-cis,cis-muconic semialdehyde. 4-Methylcatechol + Oxygen <=> 2-Hydroxy-5-methyl-cis,cis-muconic semialdehyde (R05295, EC 1.13.11.2). Catalysed by catechol 2,3-dioxygenase: SPJ_0097.
  2-Hydroxy-5-methyl-cis,cis-muconate <=> 2-Oxo-5-methyl-cis-muconate (R05389, EC 5.3.2.6). Catalysed by 4-oxalocrotonate tautomerase: SPJ_0957.
  Phosphoenolpyruvate <=> Oxaloacetate. Orthophosphate + Oxaloacetate <=> H2O + Phosphoenolpyruvate + CO2 (R00345, EC 4.1.1.31). Catalysed by phosphoenolpyruvate carboxylase: ppc (SPJ_1006).
  2-Oxoglutarate <=> L-Glutamate. L-Glutamate + NADP+ + H2O <=> 2-Oxoglutarate + Ammonia + NADPH + H+ (R00248, EC 1.4.1.4). Catalysed by glutamate dehydrogenase (NADP+): SPJ_1219.
  Glycine <=> L-Serine. 5,10-Methylenetetrahydrofolate + Glycine + H2O <=> Tetrahydrofolate + L-Serine (R00945, EC 2.1.2.1). Catalysed by glycine hydroxymethyltransferase: glyA (SPJ_0963).
  D-Glycerate <=> 2-Phospho-D-glycerate. D-Glycerate + ATP <=> 2-Phospho-D-glycerate + ADP (R08572, EC 2.7.1.165). Catalysed by glycerate 2-kinase: SPJ_1065.
  2-Phospho-D-glycerate <=> Phosphoenolpyruvate. 2-Phospho-D-glycerate <=> Phosphoenolpyruvate + H2O (R00658, EC 4.2.1.11). Catalysed by enolase 1/2/3: eno (SPJ_1066).
  Formate + Tetrahydrofolate <=> 10-Formyltetrahydrofolate. Tetrahydrofolate + Formate + ATP <=> ADP + Orthophosphate + 10-Formyltetrahydrofolate (R00943, EC 6.3.4.3). Catalysed by formate--tetrahydrofolate ligase: fhs (SPJ_1143).
  10-Formyltetrahydrofolate <=> 5,10-Methenyltetrahydrofolate. 5,10-Methenyltetrahydrofolate + H2O <=> 10-Formyltetrahydrofolate + H+ (R01655, EC 3.5.4.9). Catalysed by methylenetetrahydrofolate dehydrogenase (NADP+) / methenyltetrahydrofolate cyclohydrolase: SPJ_0763.
  5,10-Methenyltetrahydrofolate <=> 5,10-Methylenetetrahydrofolate. 5,10-Methylenetetrahydrofolate + NADP+ <=> 5,10-Methenyltetrahydrofolate + NADPH (R01220, EC 1.5.1.5). Catalysed by methylenetetrahydrofolate dehydrogenase (NADP+) / methenyltetrahydrofolate cyclohydrolase: SPJ_0763.
  5,10-Methylenetetrahydrofolate <=> 5-Methyltetrahydrofolate. 5-Methyltetrahydrofolate + NAD+ <=> 5,10-Methylenetetrahydrofolate + NADH + H+ (R07168, EC 1.5.1.54). Catalysed by methylenetetrahydrofolate reductase (NADH): metF (SPJ_0541).
  L-Aspartate <=> 4-Phospho-L-aspartate. ATP + L-Aspartate <=> ADP + 4-Phospho-L-aspartate (R00480, EC 2.7.2.4). Catalysed by aspartate kinase: SPJ_0400.
  4-Phospho-L-aspartate <=> L-Aspartate 4-semialdehyde. L-Aspartate 4-semialdehyde + Orthophosphate + NADP+ <=> 4-Phospho-L-aspartate + NADPH + H+ (R02291, EC 1.2.1.11). Catalysed by aspartate-semialdehyde dehydrogenase: asd (SPJ_0954).
  D-Fructose 6-phosphate <=> D-Fructose 1,6-bisphosphate. ATP + D-Fructose 6-phosphate <=> ADP + D-Fructose 1,6-bisphosphate (R00756, EC 2.7.1.11). Catalysed by 6-phosphofructokinase 1: pfkA (SPJ_0837).
  Pyruvate <=> Phosphoenolpyruvate. ATP + Pyruvate <=> ADP + Phosphoenolpyruvate (R00200, EC 2.7.1.40). Catalysed by pyruvate kinase: pyk (SPJ_0838).
  Pyruvate <=> Acetyl-CoA. Pyruvate + CoA + NAD+ <=> Acetyl-CoA + CO2 + NADH + H+ (R00209, EC 1.2.1.104). Catalysed by pyruvate dehydrogenase E1 component subunit alpha: SPJ_1083; pyruvate dehydrogenase E1 component subunit beta: SPJ_1082; dihydrolipoyl dehydrogenase: lpdA (SPJ_1080); pyruvate dehydrogenase E2 component (dihydrolipoyllysine-residue acetyltransferase): SPJ_1081.
  Pyruvate <=> Acetyl-CoA. Acetyl-CoA + Formate <=> CoA + Pyruvate (R00212, EC 2.3.1.54). Catalysed by formate C-acetyltransferase: pflB (SPJ_0444).
  2-Oxoglutarate <=> Succinyl-CoA. 2-Oxoglutarate + CoA + NAD+ <=> Succinyl-CoA + CO2 + NADH + H+ (R08549, EC 1.2.1.105). Catalysed by dihydrolipoyl dehydrogenase: lpdA.
  D-Glyceraldehyde 3-phosphate <=> 3-Phospho-D-glycerate. D-Glyceraldehyde 3-phosphate + NADP+ + H2O <=> 3-Phospho-D-glycerate + NADPH + H+ (R01058, EC 1.2.1.9). Catalysed by glyceraldehyde-3-phosphate dehydrogenase (NADP+): SPJ_1057.
  D-Ribose 5-phosphate <=> 5-Phospho-alpha-D-ribose 1-diphosphate. ATP + D-Ribose 5-phosphate <=> AMP + 5-Phospho-alpha-D-ribose 1-diphosphate (R01049, EC 2.7.6.1). Catalysed by ribose-phosphate pyrophosphokinase: SPJ_0051, SPJ_1032.
  L-Serine <=> O-Acetyl-L-serine. L-Serine + Acetyl-CoA <=> O-Acetyl-L-serine + CoA (R00586, EC 2.3.1.30). Catalysed by serine O-acetyltransferase: cysE (SPJ_0543).
  Hydrogen sulfide + O-Acetyl-L-serine <=> Acetate + L-Cysteine. O-Acetyl-L-serine + Hydrogen sulfide <=> L-Cysteine + Acetate (R00897, EC 2.5.1.47). Catalysed by cysteine synthase: cysK (SPJ_2236).
  L-Serine <=> 5,10-Methylenetetrahydromethanopterin. L-Serine + 5,6,7,8-Tetrahydromethanopterin <=> 5,10-Methylenetetrahydromethanopterin + Glycine + H2O (R09099, EC 2.1.2.1). Catalysed by glycine hydroxymethyltransferase: glyA.
  2-Phospho-D-glycerate <=> 3-Phospho-D-glycerate (R01518, EC 5.4.2.11). Catalysed by 2,3-bisphosphoglycerate-dependent phosphoglycerate mutase: SPJ_1551.
  alpha-D-Glucose 6-phosphate <=> beta-D-Fructose 6-phosphate (R02740, EC 5.3.1.9). Catalysed by glucose-6-phosphate isomerase: pgi.
  2,3-Dihydroxytoluene <=> 2-Hydroxy-6-keto-2,4-heptadienoate. 2,3-Dihydroxytoluene + Oxygen <=> 2-Hydroxy-6-keto-2,4-heptadienoate (R04089, EC 1.13.11.2). Catalysed by catechol 2,3-dioxygenase: SPJ_0097.
  L-Aspartate 4-semialdehyde <=> (2S,4S)-4-Hydroxy-2,3,4,5-tetrahydrodipicolinate. L-Aspartate 4-semialdehyde + Pyruvate <=> (2S,4S)-4-Hydroxy-2,3,4,5-tetrahydrodipicolinate + H2O (R10147, EC 4.3.3.7). Catalysed by 4-hydroxy-tetrahydrodipicolinate synthase: dapA (SPJ_0955).
  Ammonia <=> L-Glutamine. ATP + L-Glutamate + Ammonia <=> ADP + Orthophosphate + L-Glutamine (R00253, EC 6.3.1.2). Catalysed by glutamine synthetase: glnA (SPJ_0471).
  3'-Phosphoadenylyl sulfate <=> Adenylyl sulfate. 3'-Phosphoadenylyl sulfate + H2O <=> Adenylyl sulfate + Orthophosphate (R00508, EC 3.1.3.7). Catalysed by bifunctional oligoribonuclease and PAP phosphatase NrnA: SPJ_1214.
  O-Succinyl-L-homoserine + Hydrogen sulfide <=> L-Homocysteine + Succinate (R01288, EC 2.5.1.48). Catalysed by cystathionine gamma-synthase: SPJ_1429.
  Carbamoyl phosphate <=> Ammonia + CO2. ATP + Ammonia + HCO3- <=> ADP + Carbamoyl phosphate + H2O (R00150, EC 2.7.2.2). Catalysed by carbamate kinase: arcC (SPJ_2175).
  D-Glucose 1-phosphate <=> UDP-glucose. UTP + D-Glucose 1-phosphate <=> Diphosphate + UDP-glucose (R00289, EC 2.7.7.9). Catalysed by UTP--glucose-1-phosphate uridylyltransferase: galU (SPJ_2113).
  UDP-glucose <=> UDP-glucuronate. UDP-glucose + H2O + 2 NAD+ <=> UDP-glucuronate + 2 NADH + 2 H+ (R00286, EC 1.1.1.22). Catalysed by UDPglucose 6-dehydrogenase: SPJ_0170.
  Ethanol <=> Acetaldehyde. Ethanol + NAD+ <=> Acetaldehyde + NADH + H+ (R00754, EC 1.1.1.1). Catalysed by acetaldehyde dehydrogenase / alcohol dehydrogenase: SPJ_2031; alcohol dehydrogenase, propanol-preferring: SPJ_0293.
  D-Fructose 1-phosphate <=> Glycerone phosphate. D-Fructose 1-phosphate <=> Glycerone phosphate + D-Glyceraldehyde (R02568, EC 4.1.2.13). Catalysed by fructose-bisphosphate aldolase, class II: fba.
  alpha-D-Glucose <=> beta-D-Glucose (R01602, EC 5.1.3.3). Catalysed by aldose 1-epimerase: SPJ_0096.
  beta-D-Glucose <=> beta-D-Glucose 6-phosphate. ATP + beta-D-Glucose <=> ADP + beta-D-Glucose 6-phosphate (R01600, EC 2.7.1.2). Catalysed by glucokinase: SPJ_0619.
  alpha-D-Glucose <=> alpha-D-Glucose 6-phosphate. ATP + alpha-D-Glucose <=> ADP + alpha-D-Glucose 6-phosphate (R01786, EC 2.7.1.2). Catalysed by glucokinase: SPJ_0619.
  D-Glucose 1-phosphate <=> alpha-D-Glucose 6-phosphate (R00959, EC 5.4.2.2). Catalysed by phosphoglucomutase: SPJ_1399.
  Butanal <=> Butanoyl-CoA. Butanal + CoA + NAD+ <=> Butanoyl-CoA + NADH + H+ (R01172, EC 1.2.1.10). Catalysed by acetaldehyde dehydrogenase / alcohol dehydrogenase: SPJ_2031.
  Benzoyl phosphate <=> Benzoate. Benzoyl phosphate + H2O <=> Benzoate + Orthophosphate (R01421, EC 3.6.1.7). Catalysed by acylphosphatase: SPJ_1967.
  L-Homoserine <=> O-Phospho-L-homoserine. ATP + L-Homoserine <=> ADP + O-Phospho-L-homoserine (R01771, EC 2.7.1.39). Catalysed by homoserine kinase: thrB (SPJ_1260).
  O-Phospho-L-homoserine <=> L-Threonine. O-Phospho-L-homoserine + H2O <=> L-Threonine + Orthophosphate (R01466, EC 4.2.3.1). Catalysed by threonine synthase: thrC (SPJ_2072).
  L-Homoserine <=> L-Aspartate 4-semialdehyde. L-Homoserine + NAD+ <=> L-Aspartate 4-semialdehyde + NADH + H+ (R01773, EC 1.1.1.3). Catalysed by homoserine dehydrogenase: SPJ_1261.
  L-Homoserine <=> L-Aspartate 4-semialdehyde. L-Homoserine + NADP+ <=> L-Aspartate 4-semialdehyde + NADPH + H+ (R01775, EC 1.1.1.3). Catalysed by homoserine dehydrogenase: SPJ_1261.
  L-Homoserine <=> O-Succinyl-L-homoserine. Succinyl-CoA + L-Homoserine <=> CoA + O-Succinyl-L-homoserine (R01777, EC 2.3.1.46). Catalysed by homoserine O-succinyltransferase/O-acetyltransferase: metA (SPJ_1482).
  L-Rhamnulose <=> L-Rhamnulose 1-phosphate. ATP + L-Rhamnulose <=> ADP + L-Rhamnulose 1-phosphate (R03014, EC 2.7.1.5). Catalysed by rhamnulokinase: SPJ_2193.
  (S)-Lactate <=> Pyruvate. (S)-Lactate + NAD+ <=> Pyruvate + NADH + H+ (R00703, EC 1.1.1.27). Catalysed by L-lactate dehydrogenase: SPJ_1135.
  N-Succinyl-LL-2,6-diaminoheptanedioate <=> LL-2,6-Diaminoheptanedioate. N-Succinyl-LL-2,6-diaminoheptanedioate + H2O <=> Succinate + LL-2,6-Diaminoheptanedioate (R02734, EC 3.5.1.18). Catalysed by succinyl-diaminopimelate desuccinylase: SPJ_0179.
  meso-2,6-Diaminoheptanedioate <=> L-Lysine. meso-2,6-Diaminoheptanedioate <=> L-Lysine + CO2 (R00451, EC 4.1.1.20). Catalysed by diaminopimelate decarboxylase: SPJ_1970.
  L-Fucose <=> L-Fuculose (R03163, EC 5.3.1.25, 5.3.1.3). Catalysed by L-fucose/D-arabinose isomerase: fucI (SPJ_2184).
  L-Fuculose 1-phosphate <=> (S)-Lactaldehyde + Glycerone phosphate. L-Fuculose 1-phosphate <=> Glycerone phosphate + (S)-Lactaldehyde (R02262, EC 4.1.2.17). Catalysed by L-fuculose-phosphate aldolase: SPJ_2192.
  D-Fructose <=> D-Fructose 1-phosphate. Protein N(pi)-phospho-L-histidine + D-Fructose <=> Protein histidine + D-Fructose 1-phosphate (R03232, EC 2.7.1.202). Catalysed by fructose PTS system EIIBC or EIIC component: SPJ_0818.
  2,3,4,5-Tetrahydrodipicolinate <=> (2S,4S)-4-Hydroxy-2,3,4,5-tetrahydrodipicolinate. 2,3,4,5-Tetrahydrodipicolinate + NAD+ + H2O <=> (2S,4S)-4-Hydroxy-2,3,4,5-tetrahydrodipicolinate + NADH + H+ (R04198, EC 1.17.1.8). Catalysed by 4-hydroxy-tetrahydrodipicolinate reductase: dapB (SPJ_1463).
  2,3,4,5-Tetrahydrodipicolinate <=> (2S,4S)-4-Hydroxy-2,3,4,5-tetrahydrodipicolinate. 2,3,4,5-Tetrahydrodipicolinate + NADP+ + H2O <=> (2S,4S)-4-Hydroxy-2,3,4,5-tetrahydrodipicolinate + NADPH + H+ (R04199, EC 1.17.1.8). Catalysed by 4-hydroxy-tetrahydrodipicolinate reductase: dapB.
  2,3,4,5-Tetrahydrodipicolinate <=> N-Succinyl-2-L-amino-6-oxoheptanedioate. Succinyl-CoA + 2,3,4,5-Tetrahydrodipicolinate + H2O <=> CoA + N-Succinyl-2-L-amino-6-oxoheptanedioate (R04365, EC 2.3.1.117). Catalysed by 2,3,4,5-tetrahydropyridine-2,6-dicarboxylate N-succinyltransferase: SPJ_2117.
  3-Sulfocatechol <=> 2-Hydroxymuconate. 3-Sulfocatechol + Oxygen + H2O <=> 2-Hydroxymuconate + Sulfite (R07795, EC 1.13.11.2). Catalysed by catechol 2,3-dioxygenase: SPJ_0097.
  trans-3-Chloro-2-propene-1-ol <=> trans-3-Chloroallyl aldehyde. trans-3-Chloro-2-propene-1-ol + NAD+ <=> trans-3-Chloroallyl aldehyde + NADH + H+ (R05233, EC 1.1.1.1). Catalysed by acetaldehyde dehydrogenase / alcohol dehydrogenase: SPJ_2031; alcohol dehydrogenase, propanol-preferring: SPJ_0293.
  cis-3-Chloro-2-propene-1-ol <=> cis-3-Chloroallyl aldehyde. cis-3-Chloro-2-propene-1-ol + NAD+ <=> cis-3-Chloroallyl aldehyde + NADH + H+ (R05234, EC 1.1.1.1). Catalysed by acetaldehyde dehydrogenase / alcohol dehydrogenase: SPJ_2031; alcohol dehydrogenase, propanol-preferring: SPJ_0293.
  3-Vinylcatechol <=> 2-Hydroxy-6-oxoocta-2,4,7-trienoate. 3-Vinylcatechol + Oxygen <=> 2-Hydroxy-6-oxoocta-2,4,7-trienoate (R05404, EC 1.13.11.2). Catalysed by catechol 2,3-dioxygenase: SPJ_0097.
  4-Chlorocatechol <=> 5-Chloro-2-hydroxymuconic semialdehyde. 4-Chlorocatechol + Oxygen <=> 5-Chloro-2-hydroxymuconic semialdehyde (R05406, EC 1.13.11.2). Catalysed by catechol 2,3-dioxygenase: SPJ_0097.
  1-Hydroxymethylnaphthalene <=> 1-Naphthaldehyde. 1-Hydroxymethylnaphthalene + NAD+ <=> 1-Naphthaldehyde + NADH + H+ (R06917, EC 1.1.1.1). Catalysed by acetaldehyde dehydrogenase / alcohol dehydrogenase: SPJ_2031; alcohol dehydrogenase, propanol-preferring: SPJ_0293.
  (2-Naphthyl)methanol <=> 2-Naphthaldehyde. (2-Naphthyl)methanol + NAD+ <=> 2-Naphthaldehyde + NADH + H+ (R06927, EC 1.1.1.1). Catalysed by acetaldehyde dehydrogenase / alcohol dehydrogenase: SPJ_2031; alcohol dehydrogenase, propanol-preferring: SPJ_0293.

[Other genes on the map]
  SPJ_2191: fucose operon FucU protein [K02431; EC 5.1.3.29]

[Modules complete in this genome]
  Pentose phosphate pathway, oxidative phase, glucose-6P => ribulose-5P (M00006)
  Ascorbate degradation, ascorbate => D-xylulose-5P (M00550)
  Phosphate acetyltransferase-acetate kinase pathway, acetyl-CoA => acetate (M00579)
